Valine, leucine and isoleucine degradation in Bacteroides sp. CAG:709
Subsystem of 1262748.0 (lanl/friendlyNets), a genome-scale metabolic model of Bacteroides sp. CAG:709. It holds 3 reactions and 1 gene.
The model file names no subsystems; reactions are grouped by the subsystem or pathway that their identifiers have in BiGG, VMH, KEGG or MetaCyc, so a group may be only a fragment of its pathway.

1. L-Isoleucine:2-oxoglutarate aminotransferase (rxn01575_c0), EC 2.6.1.42
   L-Isoleucine + 2-Oxoglutarate <=> 3MOP + L-Glutamate  (cytosol)
   Genes: CDA95079.1

2. L-Valine:2-oxoglutarate aminotransferase (rxn00903_c0), EC 2.6.1.42, 2.6.1.6
   L-Valine + 2-Oxoglutarate <=> 3-Methyl-2-oxobutanoate + L-Glutamate  (cytosol)
   Genes: CDA95079.1

3. L-Leucine:2-oxoglutarate aminotransferase (rxn00806_c0), EC 2.6.1.42, 2.6.1.6, 2.6.1.67
   2-Oxoglutarate + L-Leucine <=> 4MOP + L-Glutamate  (cytosol)
   Genes: CDA95079.1